One subsystem of allOutput (diCenzo-GC/S_meliloti_pSymA_swapping), a genome-scale metabolic model of an organism or community that the file does not name: 15 reactions and 16 genes.
The model file names no subsystems; reactions are grouped by the subsystem or pathway that their identifiers have in BiGG, VMH, KEGG or MetaCyc, so a group may be only a fragment of its pathway.

1. S-Adenosyl-L-homocysteine hydrolase, EC 3.3.1.1
   H2O + S-Adenosyl-homocysteine <=> Adenosine + Homocysteine  (cytosol)
   Genes: Annotated_BL225C.CDS.10281

2. 5-Methyltetrahydrofolate:L-homocysteine S-methyltransferase, EC 2.1.1.13
   Homocysteine + 5-Methyltetrahydrofolate <=> Tetrahydrofolate + L-Methionine  (cytosol)
   Genes: Annotated_BL225C.CDS.9942

3. ATP:L-methione S-adenosyltransferase, EC 2.5.1.6
   H2O + ATP + L-Methionine => PPi + Phosphate + S-Adenosyl-L-methionine  (cytosol)
   Genes: Annotated_BL225C.CDS.7192

4. L-methionine:oxidized-thioredoxin S-oxidoreductase, EC 1.8.4.13, 1.8.4.14
   H2O + trdox + L-Methionine <=> trdrd + L-Methionine S-oxide  (cytosol)
   Genes: Annotated_BL225C.CDS.10451 or Annotated_BL225C.CDS.10661

5. O-Acetyl-L-homoserine acetate-lyase (adding methanethiol)
   trdrd + O-Acetyl-L-homoserine + H2S2O3 => Acetate + Sulfite + trdox + Homocysteine  (cytosol)
   Genes: Annotated_BL225C.CDS.7290 or Annotated_BL225C.CDS.8016

6. O-Acetyl-L-homoserine succinate-lyase (adding cysteine), EC 2.5.1.48
   L-Cysteine + O-Acetyl-L-homoserine <=> Acetate + Cystathionine  (cytosol)
   Genes: Annotated_BL225C.CDS.10318 or Annotated_BL225C.CDS.9469 or Annotated_BL225C.CDS.9235

7. S-Adenosyl-L-homocysteine homocysteinylribohydrolase, EC 3.2.2.9
   H2O + S-Adenosyl-homocysteine <=> Adenine + S-Ribosylhomocysteine  (cytosol)
   Genes: Annotated_BL225C.CDS.10556 and Annotated_BL225C.CDS.10556

8. Methylthioadenosine methylthioribohydrolase, EC 3.2.2.16, 3.2.2.9
   H2O + 5-Methylthioadenosine <=> Adenine + 5-Methylthio-D-ribose  (cytosol)
   Genes: Annotated_BL225C.CDS.10556 and Annotated_BL225C.CDS.10556

9. serine O-acetyltransferase, EC 2.3.1.30
   Acetyl-CoA + L-Serine => CoA + O-Acetyl-L-serine  (cytosol)
   Genes: Annotated_BL225C.CDS.8255

10. O3-Acetyl-L-serine acetate-lyase (adding hydrogen sulfide), EC 2.5.1.47, 2.5.1.65
   O-Acetyl-L-serine + H2S => H+ + Acetate + L-Cysteine  (cytosol)
   Genes: Annotated_BL225C.CDS.10581

11. L-Cysteine L-homocysteine-lyase (deaminating), EC 4.1.99.1, 4.4.1.1, 4.4.1.28
   H2O + L-Cysteine => Pyruvate + NH3 + H2S  (cytosol)
   Genes: Annotated_BL225C.CDS.8251 or (Annotated_BL225C.CDS.11306)

12. O-Acetyl-L-homoserine acetate-lyase (adding methanethiol), EC 2.5.1.49, 4.2.99.10
   H2S + O-Acetyl-L-homoserine => H+ + Acetate + Homocysteine  (cytosol)
   Genes: Annotated_BL225C.CDS.7290 or Annotated_BL225C.CDS.8016

13. O-Succinyl-L-homoserine succinate-lyase (adding cysteine), EC 2.5.1.-, 2.5.1.48
   H2S + O-Succinyl-L-homoserine => H+ + Succinate + Homocysteine  (cytosol)
   Genes: Annotated_BL225C.CDS.7290 or Annotated_BL225C.CDS.8016

14. Succinyl-CoA:L-homoserine O-succinyltransferase, EC 2.3.1.46
   Succinyl-CoA + L-Homoserine => CoA + O-Succinyl-L-homoserine  (cytosol)
   Genes: Annotated_BL225C.CDS.10085

15. O-Succinyl-L-homoserine succinate-lyase (adding cysteine), EC 2.5.1.48, 4.3.1.-
   H2O + O-Succinyl-L-homoserine => H+ + NH3 + Succinate + 2-Oxobutyrate  (cytosol)
   Genes: Annotated_BL225C.CDS.10318 or Annotated_BL225C.CDS.9469 or Annotated_BL225C.CDS.9235

Genes: Annotated_BL225C.CDS.7192, Annotated_BL225C.CDS.10281, Annotated_BL225C.CDS.10556, Annotated_BL225C.CDS.8255, Annotated_BL225C.CDS.8251, Annotated_BL225C.CDS.11306, Annotated_BL225C.CDS.10581, Annotated_BL225C.CDS.9942, Annotated_BL225C.CDS.10318, Annotated_BL225C.CDS.9469, Annotated_BL225C.CDS.9235, Annotated_BL225C.CDS.7290, Annotated_BL225C.CDS.8016, Annotated_BL225C.CDS.10085, Annotated_BL225C.CDS.10451, Annotated_BL225C.CDS.10661

Subsystem: Cysteine and methionine metabolism